iCbes, Genome-scale metabolic model of Cladicellulosiruptor bescii (zhanglab/GEM-iCbes): "Citrate cycle (TCA cycle)"
Organism: an organism or community that the file does not name
7 reactions and 7 genes.

1. (S)-malate:NAD+ oxidoreductase (R00342), EC 1.1.1.37, 1.1.1.299
   NAD+ + (S)-Malate <-> NADH + Oxaloacetate + H+  (cytosol)
   Genes: Athe_1918
   Note: "Experimentally confirmed (unpublished data)" Closed in the default model.

2. acetyl-CoA:oxaloacetate C-acetyltransferase (thioester-hydrolysing) (R00351), EC 2.3.3.1, 2.3.3.3, 2.3.3.16
   CoA + H+ + Citrate <-> H2O + Acetyl-CoA + Oxaloacetate  (cytosol)
   Genes: Athe_2226 or Athe_0518

3. isocitrate:NAD+ oxidoreductase (decarboxylating) (R00709), EC 1.1.1.41, 1.1.1.286
   NAD+ + Isocitrate <-> NADH + CO2 + 2-Oxoglutarate  (cytosol)
   Genes: Athe_0525

4. (S)-malate hydro-lyase (fumarate-forming) (R01082), EC 4.2.1.2
   (S)-Malate <-> H2O + Fumarate  (cytosol)
   Genes: Athe_0510 and Athe_2746

5. citrate hydro-lyase (cis-aconitate-forming) (R01325), EC 4.2.1.3
   Citrate <-> H2O + cis-Aconitate  (cytosol)
   Genes: Athe_0524

6. isocitrate hydro-lyase (cis-aconitate-forming) (R01900), EC 4.2.1.3
   Isocitrate <-> H2O + cis-Aconitate  (cytosol)
   Genes: Athe_0524

Boundary reactions, cytosol, leaves the system: Succinate.